Path2Models BMID000000140737: Biotin metabolism
Organism: Prosthecochloris vibrioformis (strain DSM 265)
16 reactions and 15 genes.
The model assigns no subsystems; reactions are grouped by the KEGG pathway of their KEGG reaction, so a group may be only a fragment of its pathway. Arrows are two-way because the pipeline did not curate directions.

1. Biotinyl-5'-AMP:apo-[carboxylase] ligase (AMP-forming) (MNXR48741_i), EC 6.3.4.10, 6.3.4.11, 6.3.4.15, 6.3.4.9
   H(+) + AMP + Holo-[carboxylase] <-> biotinyl-5'-AMP + Apo-[carboxylase]  (intracellular)
   Genes: Cvib_1712
   KEGG R05145

2. biotin:CoA ligase (AMP-forming) (MNXR934_i), EC 6.2.1.11, 6.3.4.10, 6.3.4.11, 6.3.4.15, 6.3.4.9
   H(+) + ATP + biotin <-> diphosphate(3-) + biotinyl-5'-AMP  (intracellular)
   Genes: Cvib_1712
   KEGG R01074

3. 6-Carboxyhyxanoate:CoA ligase (AMP-forming) (MNXR1141_i), EC 6.2.1.14
   diphosphate(3-) + AMP + pimeloyl-CoA(5-) <-> CoA + pimelate(2-) + ATP  (intracellular)
   Genes: MetaCyc_GHNQ_331_MONOMER
   KEGG R03209

4. 7,8-Diaminononanoate:carbon-dioxide cyclo-ligase (MNXR1455_i), EC 6.3.3.3
   3 H(+) + dethiobiotin(1-) + ADP + phosphate <-> 7,8-diaminononanoate cation + CO(2) + ATP  (intracellular)
   Genes: Cvib_1707 or MetaCyc_GHNQ_1755_MONOMER
   KEGG R03182

5. 6-Carboxyhexanoyl-CoA:L-alanine C-carboxyhexanoyltransferase (decarboxylating) (MNXR733_i), EC 2.3.1.47
   H(+) + L-alanine zwitterion + pimeloyl-CoA(5-) <-> 8-amino-7-oxononanoic acid zwitterion + CoA + CO(2)  (intracellular)
   Genes: Cvib_0322 or Cvib_1710 or MetaCyc_GHNQ_331_MONOMER or MetaCyc_GHNQ_1758_MONOMER
   KEGG R03210

6. S-Adenosyl-L-methionine:8-amino-7-oxononanoate aminotransferase (MNXR700_i), EC 2.6.1.62
   8-amino-7-oxononanoic acid zwitterion + S-adenosyl-L-methionine <-> 7,8-diaminononanoate cation + S-adenosyl-4-methylthio-2-oxobutanoate  (intracellular)
   Genes: Cvib_1706 or MetaCyc_GHNQ_1754_MONOMER
   KEGG R03231

7. RXN-11484.c (MNXR61376_i), EC 2.3.1.47
   8-amino-7-oxononanoic acid zwitterion + CO(2) + holo-[acyl-carrier protein] <-> Pimelyl-[acyl-carrier protein] + L-alanine zwitterion  (intracellular)
   Genes: Cvib_0322 or Cvib_1710
   KEGG R10124

8. pimelyl-[acyl-carrier protein] methyl ester hydrolase (MNXR9407_i), EC 3.1.1.85
   Pimelyl-[acyl-carrier protein] + methanol <-> Pimelyl-[acyl-carrier protein] methyl ester + H2O  (intracellular)
   Genes: Cvib_1709
   KEGG R09725

9. pimelyl-[acyl-carrier protein]-methyl-ester:NADP+ oxidoreductase (MNXR61374_i), EC 1.3.1.10
   H(+) + NADPH + Enoylpimeloyl-[acp] methyl ester <-> Pimelyl-[acyl-carrier protein] methyl ester + NADP(+)  (intracellular)
   Genes: Cvib_0506
   KEGG R10122

10. 3-hydroxyglutaryl-[acp]-methyl-ester:NADP+ oxidoreductase (MNXR61368_i), EC 1.1.1.100
   H(+) + NADPH + 3-Ketoglutaryl-[acp] methyl ester <-> NADP(+) + 3-Hydroxyglutaryl-[acp] methyl ester  (intracellular)
   Genes: Cvib_0198
   KEGG R10116

11. glutaryl-[acp]-methyl-ester:NADP+ oxidoreductase (MNXR61370_i), EC 1.3.1.10
   H(+) + NADPH + Enoylglutaryl-[acp] methyl ester <-> NADP(+) + Glutaryl-[acp] methyl ester  (intracellular)
   Genes: Cvib_0506
   KEGG R10118

12. glutaryl-[acp]-methyl-ester:malonyl-[acyl-carrier protein] C-acyltransferase (decarboxylating) (MNXR61371_i), EC 2.3.1.179, 2.3.1.41
   CO(2) + holo-[acyl-carrier protein] + 3-Ketopimeloyl-[acp] methyl ester <-> carboxyacetyl-[acyl-carrier protein] + Glutaryl-[acp] methyl ester  (intracellular)
   Genes: Cvib_0196
   KEGG R10119

13. S-adenosyl-L-methionine:malonyl-CoA O-methyltransferase (MNXR61181_i), EC 2.1.1.197
   H(+) + S-adenosyl-L-homocysteine + Malonyl-[acp] methyl ester <-> S-adenosyl-L-methionine + carboxyacetyl-[acyl-carrier protein]  (intracellular)
   Genes: Cvib_1708
   KEGG R09543

14. dethiobiotin:sulfur sulfurtransferase (MNXR59220_i), EC 2.8.1.6
   2 H(+) + dethiobiotin(1-) + 2 S-adenosyl-L-methionine + 2 e(-) + a sulfur acceptor <-> biotin + 2 5'-deoxyadenosine + 2 L-methionine zwitterion  (intracellular)
   Genes: Cvib_1711
   KEGG R01078

15. malonyl-[acyl-carrier protein]-methyl-ester:malonyl-[acyl-carrier protein] C-acyltransferase (MNXR61367_i), EC 2.3.1.179, 2.3.1.41
   CO(2) + holo-[acyl-carrier protein] + 3-Ketoglutaryl-[acp] methyl ester <-> carboxyacetyl-[acyl-carrier protein] + Malonyl-[acp] methyl ester  (intracellular)
   Genes: Cvib_0196
   KEGG R10115

16. 3-hydroxypimeloyl-[acp]-methyl-ester:NADP+ oxidoreductase (MNXR61372_i), EC 1.1.1.100
   H(+) + NADPH + 3-Ketopimeloyl-[acp] methyl ester <-> NADP(+) + 3-Hydroxypimeloyl-[acp] methyl ester  (intracellular)
   Genes: Cvib_0198
   KEGG R10120

Genes: Cvib_1712, Cvib_1711, Cvib_1707, MetaCyc_GHNQ_1755_MONOMER, Cvib_1706, MetaCyc_GHNQ_1754_MONOMER, Cvib_0322, Cvib_1710, MetaCyc_GHNQ_331_MONOMER, MetaCyc_GHNQ_1758_MONOMER, Cvib_1708, Cvib_0198, Cvib_0506, Cvib_0196, Cvib_1709